Transport, Membrane in an organism or community that the file does not name (part 1 of 2)
Subsystem of target_model_Cluster06_t1pks (kaist-sbml/gem), a genome-scale metabolic model of an organism or community that the file does not name. It holds 162 reactions and 346 genes.

1. 1,4-alpha-D-glucan transport via ABC system
   H2O [cytoplasm] + ATP [cytoplasm] + 1,4-alpha-D-glucan [extracellular] => 1,4-alpha-D-glucan [cytoplasm] + ADP [cytoplasm] + Phosphate [cytoplasm] + H+ [cytoplasm]
   Genes: SAP1_RS35110 and SAP1_RS30885 and SAP1_RS11825 and SAP1_RS32845 and SAP1_RS15735 and SAP1_RS25775 and SAP1_RS09535 and SAP1_RS30880 and SAP1_RS11300 and SAP1_RS32840 and SAP1_RS09540 and SAP1_RS30875 and SAP1_RS32530 and SAP1_RS26400 and SAP1_RS26625 and SAP1_RS27045 and SAP1_RS12740 and SAP1_RS16400 and SAP1_RS11505 and SAP1_RS18175 and SAP1_RS07480 and SAP1_RS07485 and SAP1_RS38120 and SAP1_RS16355 and SAP1_RS17250 and SAP1_RS13535 and SAP1_RS33010 and SAP1_RS08300 and SAP1_RS09125 and SAP1_RS16485 and SAP1_RS13675 and SAP1_RS34590 and SAP1_RS25125 and SAP1_RS09210 and SAP1_RS14445 and SAP1_RS38140 and SAP1_RS17815 and SAP1_RS30550 and SAP1_RS20530 and SAP1_RS11250 and SAP1_RS15560

2. 5-Dehydro-D-gluconate transport via proton symport, reversible
   5-Dehydro-D-gluconate [extracellular] + H+ [extracellular] <=> H+ [cytoplasm] + 5-Dehydro-D-gluconate [cytoplasm]
   Genes: SAP1_RS34145 or SAP1_RS17025

3. 5-Methylthio-D-ribose transport via proton symport
   H+ [cytoplasm] + 5-Methylthio-D-ribose [cytoplasm] => H+ [extracellular] + 5-Methylthio-D-ribose [extracellular]

4. D-arabinitol transport via ABC system
   H2O [cytoplasm] + D-Arabinitol [extracellular] + ATP [cytoplasm] => ADP [cytoplasm] + H+ [cytoplasm] + D-Arabinitol [cytoplasm] + Phosphate [cytoplasm]
   Genes: SAP1_RS32785 and SAP1_RS32780 and SAP1_RS25770 and SAP1_RS32775 and SAP1_RS15735 and SAP1_RS26400 and SAP1_RS26625 and SAP1_RS27045 and SAP1_RS12740 and SAP1_RS16400 and SAP1_RS11505 and SAP1_RS18175 and SAP1_RS07480 and SAP1_RS07485 and SAP1_RS38120 and SAP1_RS16355 and SAP1_RS17250 and SAP1_RS13535 and SAP1_RS33010 and SAP1_RS08300 and SAP1_RS09125 and SAP1_RS16485 and SAP1_RS13675 and SAP1_RS34590 and SAP1_RS25125 and SAP1_RS09210 and SAP1_RS14445 and SAP1_RS38140 and SAP1_RS17815 and SAP1_RS30550 and SAP1_RS20530 and SAP1_RS11250 and SAP1_RS15560

5. 4-aminobutyrate transport in via proton symport
   4-Aminobutanoate [extracellular] + H+ [extracellular] => 4-Aminobutanoate [cytoplasm] + H+ [cytoplasm]
   Genes: SAP1_RS28065 or SAP1_RS08905 or SAP1_RS26700 or SAP1_RS28010 or SAP1_RS07080

6. acetaldehyde reversible transport
   Acetaldehyde [extracellular] <=> Acetaldehyde [cytoplasm]
   Genes: none (spontaneous)

7. N-Acetyl-D-glucosamine transport via PEP:Pyr PTS
   Phosphoenolpyruvate [cytoplasm] + N-Acetyl-D-glucosamine [extracellular] => Pyruvate [cytoplasm] + N-Acetyl-D-glucosamine 6-phosphate [cytoplasm]
   Genes: SAP1_RS35915 and SAP1_RS26740 and SAP1_RS26735 and SAP1_RS26730 and SAP1_RS26735 and SAP1_RS26730 and SAP1_RS12660

8. pyruvate reversible transport via proton symport
   Pyruvate [extracellular] + H+ [extracellular] <=> Pyruvate [cytoplasm] + H+ [cytoplasm]

9. O-Acetyl-L-serine transport via facilitated transport
   O-Acetyl-L-serine [cytoplasm] <=> O-Acetyl-L-serine [extracellular]
   Genes: SAP1_RS27445

10. Na+/Acetate symport
   Sodium [extracellular] + Acetate [extracellular] => Sodium [cytoplasm] + Acetate [cytoplasm]
   Genes: SAP1_RS18425 or SAP1_RS07345 or SAP1_RS33270 or SAP1_RS36235 or SAP1_RS12750

11. actinorhodin transport via facilitated transport
   Actinorhodin [cytoplasm] + 2 Nicotinamide adenine dinucleotide [cytoplasm] => 2 Nicotinamide adenine dinucleotide - reduced [cytoplasm] + gamma-actinorhodin [extracellular]
   Genes: SAP1_RS29220 and SAP1_RS30145 and SAP1_RS14255 and SAP1_RS32755 and SAP1_RS29965 and SAP1_RS20145 and SAP1_RS25395 and SAP1_RS11945 and SAP1_RS14685 and SAP1_RS12845 and SAP1_RS17085 and SAP1_RS19155 and SAP1_RS28375 and SAP1_RS07810 and SAP1_RS23450 and SAP1_RS07210 and SAP1_RS30325 and SAP1_RS09435 and SAP1_RS37025 and SAP1_RS03275 and SAP1_RS21760 and SAP1_RS15600 and SAP1_RS34920 and SAP1_RS24660 and SAP1_RS20500 and SAP1_RS19120 and SAP1_RS38565 and SAP1_RS09775 and SAP1_RS37750 and SAP1_RS28910 and SAP1_RS33715 and SAP1_RS29210 and SAP1_RS30710 and SAP1_RS00955 and SAP1_RS11280 and SAP1_RS28995 and SAP1_RS35450

12. adenine transport via proton symport (reversible)
   H+ [extracellular] + Adenine [extracellular] <=> Adenine [cytoplasm] + H+ [cytoplasm]
   Genes: SAP1_RS08035 or SAP1_RS10645 or SAP1_RS32930 or SAP1_RS10895 or SAP1_RS20195

13. adenosine transport in via proton symport, reversible
   Adenosine [extracellular] + H+ [extracellular] <=> H+ [cytoplasm] + Adenosine [cytoplasm]

14. 2-oxoglutarate reversible transport via symport
   H+ [extracellular] + 2-Oxoglutarate [extracellular] <=> 2-Oxoglutarate [cytoplasm] + H+ [cytoplasm]
   Genes: SAP1_RS07585 or SAP1_RS30185 or SAP1_RS09060 or SAP1_RS09420 or SAP1_RS26775 or SAP1_RS14175 or SAP1_RS32390

15. L-alanine transport via ABC system
   H2O [cytoplasm] + L-Alanine [extracellular] + ATP [cytoplasm] => H+ [cytoplasm] + ADP [cytoplasm] + L-Alanine [cytoplasm] + Phosphate [cytoplasm]
   Genes: (SAP1_RS31845 and SAP1_RS31840 and SAP1_RS31835 and SAP1_RS34290 and SAP1_RS31830 and SAP1_RS32110 and SAP1_RS06485 and SAP1_RS13675 and SAP1_RS17485 and SAP1_RS29500 and SAP1_RS31825 and SAP1_RS32105 and SAP1_RS06490) or (SAP1_RS32125 and SAP1_RS32120 and SAP1_RS32115 and SAP1_RS12990 and SAP1_RS34290 and SAP1_RS31830 and SAP1_RS32110 and SAP1_RS05375 and SAP1_RS32105 and SAP1_RS33010 and SAP1_RS06485 and SAP1_RS15560 and SAP1_RS29500 and SAP1_RS32110 and SAP1_RS31825 and SAP1_RS32105 and SAP1_RS06490) or (SAP1_RS27045 and SAP1_RS31830 and SAP1_RS32110 and SAP1_RS32105 and SAP1_RS33010 and SAP1_RS11810 and SAP1_RS06485 and SAP1_RS10380 and SAP1_RS31825 and SAP1_RS32105 and SAP1_RS06490 and SAP1_RS33660 and SCO7183 and SCO7184 and SCO7185)

16. L-alanine reversible transport via proton symport
   L-Alanine [extracellular] + H+ [extracellular] <=> H+ [cytoplasm] + L-Alanine [cytoplasm]
   Genes: SAP1_RS28065 or SAP1_RS08905 or SAP1_RS26700 or SAP1_RS28010 or SAP1_RS07080

17. D-alanyl-D-alanine (DalaDala) transport via ABC system
   H2O [cytoplasm] + D-Alanyl-D-alanine [extracellular] + ATP [cytoplasm] => D-Alanyl-D-alanine [cytoplasm] + ADP [cytoplasm] + H+ [cytoplasm] + Phosphate [cytoplasm]
   Genes: (SAP1_RS15875 and SAP1_RS16515 and SAP1_RS16085 and SAP1_RS15865 and SAP1_RS16365 and SAP1_RS16380 and SAP1_RS14465 and SAP1_RS16505 and SAP1_RS16090 and SAP1_RS14460 and SAP1_RS16385 and SAP1_RS16500 and SAP1_RS16080 and SAP1_RS16495 and SAP1_RS29030 and SAP1_RS16370 and SAP1_RS14455 and SAP1_RS16390 and SAP1_RS16400 and SAP1_RS29090 and SAP1_RS16075 and SAP1_RS29025 and SAP1_RS29020 and SAP1_RS16355 and SAP1_RS34955 and SAP1_RS14450 and SAP1_RS15860 and SAP1_RS16360 and SAP1_RS16485 and SAP1_RS16395 and SAP1_RS16490 and SAP1_RS14445 and SAP1_RS17815 and SAP1_RS15560) or (SAP1_RS16375 and SAP1_RS29080 and SAP1_RS16080 and SAP1_RS16495 and SAP1_RS29030 and SAP1_RS15870 and SAP1_RS16370 and SAP1_RS14455 and SAP1_RS16390 and SAP1_RS16085 and SAP1_RS16365 and SAP1_RS16380 and SAP1_RS14465 and SAP1_RS16505 and SAP1_RS16400 and SAP1_RS29090 and SAP1_RS16075 and SAP1_RS29025 and SAP1_RS29020 and SAP1_RS16355 and SAP1_RS14450 and SAP1_RS15860 and SAP1_RS16360 and SAP1_RS16485 and SAP1_RS16395 and SAP1_RS34590 and SAP1_RS16490 and SAP1_RS14445 and SAP1_RS17815 and SAP1_RS15560 and SAP1_RS26625 and SAP1_RS27045 and SAP1_RS16400 and SAP1_RS29090 and SAP1_RS16075 and SAP1_RS18175 and SAP1_RS29025 and SAP1_RS29020 and SAP1_RS16355 and SAP1_RS34955 and SAP1_RS13535 and SAP1_RS33010 and SAP1_RS37140 and SAP1_RS14450 and SAP1_RS15860 and SAP1_RS16360 and SAP1_RS16485 and SAP1_RS16395 and SAP1_RS34590 and SAP1_RS16490 and SAP1_RS09210 and SAP1_RS14445 and SAP1_RS38140 and SAP1_RS17815 and SAP1_RS20530 and SAP1_RS15560) or (SAP1_RS12990 and SAP1_RS16400 and SAP1_RS29090 and SAP1_RS16075 and SAP1_RS29025 and SAP1_RS29020 and SAP1_RS16355 and SAP1_RS34955 and SAP1_RS13535 and SAP1_RS33010 and SAP1_RS37140 and SAP1_RS14450 and SAP1_RS15860 and SAP1_RS16360 and SAP1_RS16485 and SAP1_RS13675 and SAP1_RS16395 and SAP1_RS34590 and SAP1_RS16490 and SAP1_RS09210 and SAP1_RS14445 and SAP1_RS38140 and SAP1_RS17815 and SAP1_RS15560 and SAP1_RS16400 and SAP1_RS16075 and SAP1_RS29025 and SAP1_RS29020 and SAP1_RS16355 and SAP1_RS14450 and SAP1_RS15860 and SAP1_RS16360 and SAP1_RS16485 and SAP1_RS16395 and SAP1_RS16490 and SAP1_RS14445 and SAP1_RS14465 and SCO5716)

18. L-alanine transport in via sodium symport
   L-Alanine [extracellular] + Sodium [extracellular] => L-Alanine [cytoplasm] + Sodium [cytoplasm]
   Genes: SCO7197

19. allantoin transport in via proton symport
   H+ [extracellular] + Allantoin [extracellular] <=> H+ [cytoplasm] + Allantoin [cytoplasm]
   Genes: SAP1_RS10300

20. L-arabinose transport via ABC system, EC 3.6.3.17
   H2O [cytoplasm] + L-Arabinose [extracellular] + ATP [cytoplasm] => H+ [cytoplasm] + Phosphate [cytoplasm] + L-Arabinose [cytoplasm] + ADP [cytoplasm]
   Genes: SAP1_RS34290 and SAP1_RS36835 and SAP1_RS05375 and SAP1_RS09675 and SAP1_RS27520 and SAP1_RS11810 and SAP1_RS29825 and SAP1_RS38175 and SAP1_RS37490 and SAP1_RS17485 and SAP1_RS10470 and SAP1_RS15560 and SAP1_RS29500 and SAP1_RS05365 and SAP1_RS05370 and SAP1_RS09670 and SAP1_RS27515 and SAP1_RS09665

21. L-asparagine reversible transport via proton symport
   L-Asparagine [extracellular] + H+ [extracellular] <=> H+ [cytoplasm] + L-Asparagine [cytoplasm]
   Genes: SAP1_RS28065 or SAP1_RS08905 or SAP1_RS26700 or SAP1_RS28010 or SAP1_RS07080

22. arsenite efflux via ATP hydrolysis
   H2O [cytoplasm] + arsenite [cytoplasm] + ATP [cytoplasm] => ADP [cytoplasm] + H+ [cytoplasm] + arsenite [extracellular] + Phosphate [cytoplasm]
   Genes: SAP1_RS38500 or SAP1_RS23770

23. L-aspartate transport via ABC system, EC 3.6.3.21
   H2O [cytoplasm] + L-Aspartate [extracellular] + ATP [cytoplasm] => H+ [cytoplasm] + L-Aspartate [cytoplasm] + ADP [cytoplasm] + Phosphate [cytoplasm]
   Genes: SAP1_RS10365 and SAP1_RS13005 and SAP1_RS10370 and SAP1_RS13000 and SAP1_RS12995 and SAP1_RS10375 and SAP1_RS26400 and SAP1_RS12990 and SAP1_RS26625 and SAP1_RS27045 and SAP1_RS12740 and SAP1_RS29090 and SAP1_RS34290 and SAP1_RS16075 and SAP1_RS11505 and SAP1_RS18175 and SAP1_RS33750 and SAP1_RS21080 and SAP1_RS32110 and SAP1_RS16780 and SAP1_RS38120 and SAP1_RS09675 and SAP1_RS34955 and SAP1_RS17250 and SAP1_RS13535 and SAP1_RS33010 and SAP1_RS01125 and SAP1_RS36490 and SAP1_RS37140 and SAP1_RS11810 and SAP1_RS16360 and SAP1_RS18825 and SAP1_RS18410 and SAP1_RS09125 and SAP1_RS16485 and SAP1_RS13675 and SAP1_RS16395 and SAP1_RS34590 and SAP1_RS25125 and SAP1_RS09210 and SAP1_RS38140 and SAP1_RS32520 and SAP1_RS10380 and SAP1_RS18285 and SAP1_RS17815 and SAP1_RS30550 and SAP1_RS15560 and SAP1_RS32405

24. L-aspartate transport in via proton symport
   H+ [extracellular] + L-Aspartate [extracellular] => H+ [cytoplasm] + L-Aspartate [cytoplasm]
   Genes: SAP1_RS14695

25. Aspartate transport via proton symport (2 H)
   L-Aspartate [extracellular] + 2 H+ [extracellular] => L-Aspartate [cytoplasm] + 2 H+ [cytoplasm]
   Genes: SAP1_RS14695

26. beta-alanine transport in via proton symport
   beta-Alanine [extracellular] + H+ [extracellular] => beta-Alanine [cytoplasm] + H+ [cytoplasm]
   Genes: SAP1_RS28065 or SAP1_RS08905 or SAP1_RS26700 or SAP1_RS28010 or SAP1_RS07080

27. (R)-3-Hydroxybutanoate transport via proton symport
   H+ [extracellular] + (R)-3-Hydroxybutanoate [extracellular] <=> H+ [cytoplasm] + (R)-3-Hydroxybutanoate [cytoplasm]

28. Biotin transport via proton symport
   Biotin [extracellular] + H+ [extracellular] => H+ [cytoplasm] + Biotin [cytoplasm]

29. Cobinamide transport via ABC system (uptake)
   H2O [cytoplasm] + Cobinamide [extracellular] + ATP [cytoplasm] => ADP [cytoplasm] + H+ [cytoplasm] + Cobinamide [cytoplasm] + Phosphate [cytoplasm]

30. Cob(1)alamin transport via ABC system, EC 3.6.3.33
   H2O [cytoplasm] + Cob(I)alamin [extracellular] + ATP [cytoplasm] => Cob(I)alamin [cytoplasm] + ADP [cytoplasm] + H+ [cytoplasm] + Phosphate [cytoplasm]

31. calcium-dependent antibiotics 2b transport via ABC system
   H2O [cytoplasm] + calcium-dependent antibiotics 2b [cytoplasm] + ATP [cytoplasm] => calcium-dependent antibiotics 2b [extracellular] + Phosphate [cytoplasm] + H+ [cytoplasm] + ADP [cytoplasm]
   Genes: (SCO3223 and SAP1_RS25195 and SAP1_RS14925 and SAP1_RS16305 and SAP1_RS27645 and SAP1_RS32610 and SAP1_RS24110 and SAP1_RS34570 and SAP1_RS05180 and SAP1_RS22055 and SAP1_RS12800 and SAP1_RS30695 and SAP1_RS22045 and SAP1_RS36430 and SAP1_RS14915 and SAP1_RS19980) or SAP1_RS37890 or SAP1_RS29380 or SAP1_RS29385 or SAP1_RS37185 or SAP1_RS20080 or SAP1_RS20980 or SAP1_RS08325 or SAP1_RS38580 or SAP1_RS38575 or SAP1_RS12390 or SAP1_RS12395 or SAP1_RS04840 or SAP1_RS14575 or SAP1_RS14570 or SAP1_RS08355 or SAP1_RS22095 or SAP1_RS29425 or SAP1_RS14585 or SAP1_RS27415

32. cellobiose transport via ABC system
   H2O [cytoplasm] + Cellobiose [extracellular] + ATP [cytoplasm] => Cellobiose [cytoplasm] + ADP [cytoplasm] + H+ [cytoplasm] + Phosphate [cytoplasm]
   Genes: (SAP1_RS09305 and SAP1_RS27190 and SAP1_RS09310 and SAP1_RS37415 and SAP1_RS27185 and SAP1_RS25770 and SAP1_RS37420 and SAP1_RS35110 and SAP1_RS09315 and SAP1_RS37460 and SAP1_RS11825 and SAP1_RS07135 and SAP1_RS27180 and SAP1_RS12385 and SAP1_RS27840 and SAP1_RS09145 and SAP1_RS26400 and SAP1_RS26625 and SAP1_RS27045 and SAP1_RS12740 and SAP1_RS16400 and SAP1_RS11505 and SAP1_RS18175 and SAP1_RS07480 and SAP1_RS07485 and SAP1_RS38120 and SAP1_RS16355 and SAP1_RS17250 and SAP1_RS13535 and SAP1_RS33010 and SAP1_RS08300 and SAP1_RS09125 and SAP1_RS16485 and SAP1_RS13675 and SAP1_RS34590 and SAP1_RS25125 and SAP1_RS09210 and SAP1_RS14445 and SAP1_RS38140 and SAP1_RS17815 and SAP1_RS30550 and SAP1_RS20530 and SAP1_RS11250 and SAP1_RS15560) or (SAP1_RS26400 and SAP1_RS26625 and SAP1_RS27045 and SAP1_RS12740 and SAP1_RS16400 and SAP1_RS11505 and SAP1_RS18175 and SAP1_RS07480 and SAP1_RS07485 and SAP1_RS38120 and SAP1_RS16355 and SAP1_RS17250 and SAP1_RS13535 and SAP1_RS33010 and SAP1_RS08300 and SAP1_RS09125 and SAP1_RS16485 and SAP1_RS13675 and SAP1_RS34590 and SAP1_RS25125 and SAP1_RS09210 and SAP1_RS14445 and SAP1_RS38140 and SAP1_RS17815 and SAP1_RS30550 and SAP1_RS20530 and SAP1_RS11250 and SAP1_RS15560 and SAP1_RS27190 and SAP1_RS07130 and SAP1_RS09310 and SAP1_RS37415 and SAP1_RS27185 and SAP1_RS25770 and SAP1_RS37420 and SAP1_RS05915 and SAP1_RS35110 and SAP1_RS09315 and SAP1_RS37460 and SAP1_RS11825 and SAP1_RS07135 and SAP1_RS27180 and SAP1_RS05665 and SAP1_RS12385 and SAP1_RS27840 and SAP1_RS09145)

33. choline transport via ABC system
   H2O [cytoplasm] + Choline [extracellular] + ATP [cytoplasm] => Choline [cytoplasm] + Phosphate [cytoplasm] + H+ [cytoplasm] + ADP [cytoplasm]
   Genes: (SAP1_RS26630 and SAP1_RS26400 and SAP1_RS12990 and SAP1_RS26625 and SAP1_RS27045 and SAP1_RS12740 and SAP1_RS16400 and SAP1_RS16075 and SAP1_RS11505 and SAP1_RS18175 and SAP1_RS30505 and SAP1_RS21080 and SAP1_RS16355 and SAP1_RS34955 and SAP1_RS17250 and SAP1_RS13535 and SAP1_RS07200 and SAP1_RS33010 and SAP1_RS15860 and SAP1_RS09125 and SAP1_RS13675 and SAP1_RS34590 and SAP1_RS25125 and SAP1_RS09210 and SAP1_RS38140 and SAP1_RS32520 and SAP1_RS10380 and SAP1_RS17815 and SAP1_RS30550 and SAP1_RS20530 and SAP1_RS11250 and SAP1_RS15560 and SAP1_RS26620 and SAP1_RS26615) or (SAP1_RS12990 and SAP1_RS26625 and SAP1_RS27045 and SAP1_RS12740 and SAP1_RS16400 and SAP1_RS16075 and SAP1_RS11505 and SAP1_RS18175 and SAP1_RS21080 and SAP1_RS16355 and SAP1_RS34955 and SAP1_RS13535 and SAP1_RS07200 and SAP1_RS33010 and SAP1_RS37140 and SAP1_RS15860 and SAP1_RS09125 and SAP1_RS16485 and SAP1_RS13675 and SAP1_RS34590 and SAP1_RS25125 and SAP1_RS33475 and SAP1_RS09210 and SAP1_RS38140 and SAP1_RS10380 and SAP1_RS17815 and SAP1_RS20530 and SAP1_RS11250 and SAP1_RS15560 and SAP1_RS32405 and SAP1_RS11500 and SAP1_RS38125 and SAP1_RS18180 and SAP1_RS38130 and SAP1_RS11495 and SAP1_RS18185 and SAP1_RS11470 and SAP1_RS18190)

34. choline transport via proton symport
   H+ [extracellular] + Choline [extracellular] => H+ [cytoplasm] + Choline [cytoplasm]
   Genes: SCO6739

35. chitobiose transport via ABC system
   H2O [cytoplasm] + N,N'-diacetylchitobiose [extracellular] + ATP [cytoplasm] => N,N'-diacetylchitobiose [cytoplasm] + ADP [cytoplasm] + H+ [cytoplasm] + Phosphate [cytoplasm]
   Genes: (SAP1_RS26400 and SAP1_RS26625 and SAP1_RS27045 and SAP1_RS12740 and SAP1_RS16400 and SAP1_RS11505 and SAP1_RS18175 and SAP1_RS07480 and SAP1_RS07485 and SAP1_RS38120 and SAP1_RS16355 and SAP1_RS17250 and SAP1_RS13535 and SAP1_RS33010 and SAP1_RS08300 and SAP1_RS09125 and SAP1_RS16485 and SAP1_RS13675 and SAP1_RS34590 and SAP1_RS25125 and SAP1_RS09210 and SAP1_RS14445 and SAP1_RS38140 and SAP1_RS17815 and SAP1_RS30550 and SAP1_RS20530 and SAP1_RS11250 and SAP1_RS15560 and SAP1_RS15745 and SAP1_RS37735 and SAP1_RS26540 and SAP1_RS15740 and SAP1_RS37420 and SAP1_RS35110 and SAP1_RS37460 and SAP1_RS11825 and SAP1_RS32845 and SAP1_RS15735 and SAP1_RS11295 and SAP1_RS26545 and SAP1_RS09535) or (SAP1_RS26400 and SAP1_RS26625 and SAP1_RS27045 and SAP1_RS12740 and SAP1_RS16400 and SAP1_RS11505 and SAP1_RS18175 and SAP1_RS07480 and SAP1_RS07485 and SAP1_RS38120 and SAP1_RS16355 and SAP1_RS17250 and SAP1_RS13535 and SAP1_RS33010 and SAP1_RS08300 and SAP1_RS09125 and SAP1_RS16485 and SAP1_RS13675 and SAP1_RS34590 and SAP1_RS25125 and SAP1_RS09210 and SAP1_RS14445 and SAP1_RS38140 and SAP1_RS17815 and SAP1_RS30550 and SAP1_RS20530 and SAP1_RS11250 and SAP1_RS15560 and SAP1_RS11835 and SAP1_RS11830 and SAP1_RS11300 and SAP1_RS37415 and SAP1_RS12380 and SAP1_RS25770 and SAP1_RS05915 and SAP1_RS35110 and SAP1_RS30885 and SAP1_RS09315 and SAP1_RS37460 and SAP1_RS11825 and SAP1_RS32845 and SAP1_RS15735 and SAP1_RS11295 and SAP1_RS26355 and SAP1_RS26545 and SAP1_RS32550 and SAP1_RS25775 and SAP1_RS09535 and SAP1_RS09145)

36. CO2 transporter via diffusion
   CO2 [extracellular] <=> CO2 [cytoplasm]
   Genes: none (spontaneous)

37. cytosine transport in via proton symport
   H+ [extracellular] + Cytosine [extracellular] => H+ [cytoplasm] + Cytosine [cytoplasm]
   Genes: SCO0572

38. cytosine transport in via proton symport, reversible
   Cytosine [extracellular] + H+ [extracellular] <=> H+ [cytoplasm] + Cytosine [cytoplasm]
   Genes: SAP1_RS04440

39. cytidine transport in via proton symport, reversible
   Cytidine [extracellular] + H+ [extracellular] <=> H+ [cytoplasm] + Cytidine [cytoplasm]

40. deoxyadenosine transport in via proton symport
   Deoxyadenosine [extracellular] + H+ [extracellular] => H+ [cytoplasm] + Deoxyadenosine [cytoplasm]

41. D-alanine transport in via proton symport
   D-Alanine [extracellular] + H+ [extracellular] => D-Alanine [cytoplasm] + H+ [cytoplasm]
   Genes: SAP1_RS28065 or SAP1_RS08905 or SAP1_RS26700 or SAP1_RS28010 or SAP1_RS07080

42. M-diaminopimelic acid ABC transport
   H2O [cytoplasm] + meso-2,6-Diaminoheptanedioate [extracellular] + ATP [cytoplasm] => ADP [cytoplasm] + H+ [cytoplasm] + meso-2,6-Diaminoheptanedioate [cytoplasm] + Phosphate [cytoplasm]

43. deoxycytidine transport in via proton symport
   Deoxycytidine [extracellular] + H+ [extracellular] => H+ [cytoplasm] + Deoxycytidine [cytoplasm]

44. 2-dehydro-3-deoxy-D-gluconate transport via proton symport, reversible
   2-Dehydro-3-deoxy-D-gluconate [extracellular] + H+ [extracellular] <=> H+ [cytoplasm] + 2-Dehydro-3-deoxy-D-gluconate [cytoplasm]

45. deoxyguanosine transport in via proton symport
   H+ [extracellular] + Deoxyguanosine [extracellular] => Deoxyguanosine [cytoplasm] + H+ [cytoplasm]

46. Dihydroxyacetone transport via facilitated diffusion
   Dihydroxyacetone [extracellular] <=> Dihydroxyacetone [cytoplasm]

47. deoxyinosine transport in via proton symport
   Deoxyinosine [extracellular] + H+ [extracellular] => Deoxyinosine [cytoplasm] + H+ [cytoplasm]

48. D-lactate transport via proton symport
   D-Lactate [extracellular] + H+ [extracellular] <=> H+ [cytoplasm] + D-Lactate [cytoplasm]
   Genes: SAP1_RS26100

49. deoxyribose transport via diffusion
   Deoxyribose [extracellular] <=> Deoxyribose [cytoplasm]

50. deoxyuridine transport in via proton symport
   Deoxyuridine [extracellular] + H+ [extracellular] => Deoxyuridine [cytoplasm] + H+ [cytoplasm]

51. epimelibiose transport in via symport
   H+ [extracellular] + Epimelibiose [extracellular] => H+ [cytoplasm] + Epimelibiose [cytoplasm]

52. ethanolamine transport in via proton symport
   H+ [extracellular] + Ethanolamine [extracellular] => H+ [cytoplasm] + Ethanolamine [cytoplasm]

53. ethanol reversible transport via diffusion
   Ethanol [extracellular] <=> Ethanol [cytoplasm]
   Genes: none (spontaneous)

54. formaldehyde transport via diffusion
   Formaldehyde [extracellular] <=> Formaldehyde [cytoplasm]
   Genes: none (spontaneous)

55. formate transport via diffusion
   Formate [cytoplasm] => Formate [extracellular]
   Genes: none (spontaneous)

56. D-fructose transport via PEP:Pyr PTS
   Phosphoenolpyruvate [cytoplasm] + D-Fructose [extracellular] => Pyruvate [cytoplasm] + D-Fructose 1-phosphate [cytoplasm]
   Genes: SAP1_RS35915 and SAP1_RS19105 and SAP1_RS12660

57. Fumarate transport via proton symport (2 H)
   Fumarate [extracellular] + 2 H+ [extracellular] => Fumarate [cytoplasm] + 2 H+ [cytoplasm]
   Genes: SAP1_RS14695

58. D-galactonate transport via proton symport
   D-Galactonate [extracellular] + H+ [extracellular] => D-Galactonate [cytoplasm] + H+ [cytoplasm]
   Genes: SCO0313

59. 1-alpha-D-Galactosyl-myo-inositol transport in via symport
   1-alpha-D-Galactosyl-myo-inositol [extracellular] + H+ [extracellular] => 1-alpha-D-Galactosyl-myo-inositol [cytoplasm] + H+ [cytoplasm]

60. galactose transport via sodium symport
   D-Galactose [extracellular] + Sodium [extracellular] => D-Galactose [cytoplasm] + Sodium [cytoplasm]
   Genes: SAP1_RS18545

61. galactosylglycerol transport in via symport
   H+ [extracellular] + Galactosylglycerol [extracellular] => Galactosylglycerol [cytoplasm] + H+ [cytoplasm]

62. D-gluconate transport via proton symport, reversible
   H+ [extracellular] + D-Gluconate [extracellular] <=> H+ [cytoplasm] + D-Gluconate [cytoplasm]
   Genes: SAP1_RS34145 or SAP1_RS17025

63. D-glucarate transport via proton symport, reversible
   D-Glucarate [extracellular] + H+ [extracellular] <=> H+ [cytoplasm] + D-Glucarate [cytoplasm]
   Genes: SCO2541

64. D-glucose transport in via proton symport
   H+ [extracellular] + D-Glucose [extracellular] => H+ [cytoplasm] + D-Glucose [cytoplasm]
   Genes: SAP1_RS13870

65. L-glutamine transport via ABC system, EC 3.6.3.21
   H2O [cytoplasm] + ATP [cytoplasm] + L-Glutamine [extracellular] => L-Glutamine [cytoplasm] + ADP [cytoplasm] + H+ [cytoplasm] + Phosphate [cytoplasm]
   Genes: SAP1_RS26400 and SAP1_RS12990 and SAP1_RS26625 and SAP1_RS27045 and SAP1_RS16400 and SAP1_RS11505 and SAP1_RS27875 and SAP1_RS18175 and SAP1_RS30505 and SAP1_RS33750 and SAP1_RS07480 and SAP1_RS38120 and SAP1_RS29020 and SAP1_RS34955 and SAP1_RS17250 and SAP1_RS13535 and SAP1_RS33010 and SAP1_RS36490 and SAP1_RS37140 and SAP1_RS14450 and SAP1_RS15860 and SAP1_RS18825 and SAP1_RS18410 and SAP1_RS09125 and SAP1_RS16485 and SAP1_RS13675 and SAP1_RS34590 and SAP1_RS09210 and SAP1_RS14445 and SAP1_RS38140 and SAP1_RS32520 and SAP1_RS10380 and SAP1_RS18285 and SAP1_RS17815 and SAP1_RS30550 and SAP1_RS20530 and SAP1_RS15560 and SAP1_RS32405 and SAP1_RS33740 and SAP1_RS15555 and SAP1_RS37135 and SAP1_RS15550

66. L-glutamate transport via ABC system, EC 3.6.3.21
   H2O [cytoplasm] + L-Glutamate [extracellular] + ATP [cytoplasm] => L-Glutamate [cytoplasm] + Phosphate [cytoplasm] + H+ [cytoplasm] + ADP [cytoplasm]
   Genes: SAP1_RS10365 and SAP1_RS13005 and SAP1_RS10370 and SAP1_RS13000 and SAP1_RS12995 and SAP1_RS10375 and SAP1_RS26400 and SAP1_RS12990 and SAP1_RS26625 and SAP1_RS27045 and SAP1_RS12740 and SAP1_RS29090 and SAP1_RS34290 and SAP1_RS16075 and SAP1_RS11505 and SAP1_RS18175 and SAP1_RS33750 and SAP1_RS21080 and SAP1_RS32110 and SAP1_RS16780 and SAP1_RS38120 and SAP1_RS09675 and SAP1_RS34955 and SAP1_RS17250 and SAP1_RS13535 and SAP1_RS33010 and SAP1_RS01125 and SAP1_RS36490 and SAP1_RS37140 and SAP1_RS11810 and SAP1_RS16360 and SAP1_RS18825 and SAP1_RS18410 and SAP1_RS09125 and SAP1_RS16485 and SAP1_RS13675 and SAP1_RS16395 and SAP1_RS34590 and SAP1_RS25125 and SAP1_RS09210 and SAP1_RS38140 and SAP1_RS32520 and SAP1_RS10380 and SAP1_RS18285 and SAP1_RS17815 and SAP1_RS30550 and SAP1_RS15560 and SAP1_RS32405

67. L-glutamate transport via proton symport, reversible
   H+ [extracellular] + L-Glutamate [extracellular] <=> L-Glutamate [cytoplasm] + H+ [cytoplasm]
   Genes: SAP1_RS14695

68. Glyceraldehyde facilitated diffusion
   D-Glyceraldehyde [extracellular] <=> D-Glyceraldehyde [cytoplasm]
   Genes: SAP1_RS35865 or SAP1_RS34335

69. Glycine betaine transport via ABC system
   H2O [cytoplasm] + Glycine betaine [extracellular] + ATP [cytoplasm] => ADP [cytoplasm] + H+ [cytoplasm] + Glycine betaine [cytoplasm] + Phosphate [cytoplasm]
   Genes: (SAP1_RS26630 and SAP1_RS26400 and SAP1_RS12990 and SAP1_RS26625 and SAP1_RS27045 and SAP1_RS12740 and SAP1_RS16400 and SAP1_RS16075 and SAP1_RS11505 and SAP1_RS18175 and SAP1_RS30505 and SAP1_RS21080 and SAP1_RS16355 and SAP1_RS34955 and SAP1_RS17250 and SAP1_RS13535 and SAP1_RS07200 and SAP1_RS33010 and SAP1_RS15860 and SAP1_RS09125 and SAP1_RS13675 and SAP1_RS34590 and SAP1_RS25125 and SAP1_RS09210 and SAP1_RS38140 and SAP1_RS32520 and SAP1_RS10380 and SAP1_RS17815 and SAP1_RS30550 and SAP1_RS20530 and SAP1_RS11250 and SAP1_RS15560 and SAP1_RS26620 and SAP1_RS26615) or (SAP1_RS12990 and SAP1_RS26625 and SAP1_RS27045 and SAP1_RS12740 and SAP1_RS16400 and SAP1_RS16075 and SAP1_RS11505 and SAP1_RS18175 and SAP1_RS21080 and SAP1_RS16355 and SAP1_RS34955 and SAP1_RS13535 and SAP1_RS07200 and SAP1_RS33010 and SAP1_RS37140 and SAP1_RS15860 and SAP1_RS09125 and SAP1_RS16485 and SAP1_RS13675 and SAP1_RS34590 and SAP1_RS25125 and SAP1_RS33475 and SAP1_RS09210 and SAP1_RS38140 and SAP1_RS10380 and SAP1_RS17815 and SAP1_RS20530 and SAP1_RS11250 and SAP1_RS15560 and SAP1_RS32405 and SAP1_RS11500 and SAP1_RS38125 and SAP1_RS18180 and SAP1_RS38130 and SAP1_RS11495 and SAP1_RS18185 and SAP1_RS11470 and SAP1_RS18190)

70. Glycine betaine transport via proton symport
   Glycine betaine [extracellular] + H+ [extracellular] => H+ [cytoplasm] + Glycine betaine [cytoplasm]
   Genes: SAP1_RS07585 or SAP1_RS30185 or SAP1_RS09060 or SAP1_RS09420 or SAP1_RS26775 or SAP1_RS14175 or SAP1_RS32390 or SAP1_RS07585 or SAP1_RS30185 or SAP1_RS09060 or SAP1_RS09420 or SAP1_RS26775 or SAP1_RS14175 or SAP1_RS32390

71. D-glycerate transport via proton symport, reversible
   (R)-Glycerate [extracellular] + H+ [extracellular] <=> (R)-Glycerate [cytoplasm] + H+ [cytoplasm]
   Genes: SCO2541

72. glycolate transport via proton symport (irreversible)
   Glycolate [extracellular] + H+ [extracellular] => Glycolate [cytoplasm] + H+ [cytoplasm]
   Genes: SAP1_RS26100

73. glycolate transport via sodium symport
   Glycolate [extracellular] + Sodium [extracellular] => Glycolate [cytoplasm] + Sodium [cytoplasm]
   Genes: SAP1_RS18425 or SAP1_RS07345 or SAP1_RS33270 or SAP1_RS36235 or SAP1_RS12750

74. glycerol transport via channel
   Glycerol [cytoplasm] <=> Glycerol [extracellular]
   Genes: SAP1_RS35865 or SAP1_RS34335

75. glycine reversible transport via proton symport
   Glycine [extracellular] + H+ [extracellular] <=> H+ [cytoplasm] + Glycine [cytoplasm]
   Genes: SAP1_RS28065 or SAP1_RS08905 or SAP1_RS26700 or SAP1_RS28010 or SAP1_RS07080

76. glycine transport in via sodium symport
   Glycine [extracellular] + Sodium [extracellular] => Sodium [cytoplasm] + Glycine [cytoplasm]
   Genes: SCO7197

77. guanosine transport in via proton symport
   H+ [extracellular] + Guanosine [extracellular] => H+ [cytoplasm] + Guanosine [cytoplasm]

78. Guanine transport via diffusion
   Guanine [extracellular] <=> Guanine [cytoplasm]

79. guanine transport in via proton symport
   H+ [extracellular] + Guanine [extracellular] => H+ [cytoplasm] + Guanine [cytoplasm]
   Genes: SAP1_RS08035 or SAP1_RS10645

80. hydrogen peroxide transport via diffusion
   Hydrogen peroxide [extracellular] <=> Hydrogen peroxide [cytoplasm]
   Genes: none (spontaneous)

81. H2O transport via diffusion
   H2O [extracellular] <=> H2O [cytoplasm]
   Genes: none (spontaneous)

82. h2s transport
   Hydrogen sulfide [extracellular] <=> Hydrogen sulfide [cytoplasm]
   Genes: none (spontaneous)

83. L-histidine reversible transport via proton symport
   H+ [extracellular] + L-Histidine [extracellular] <=> H+ [cytoplasm] + L-Histidine [cytoplasm]
   Genes: SAP1_RS28065 or SAP1_RS08905 or SAP1_RS26700 or SAP1_RS28010 or SAP1_RS07080

84. L-homoserineserine efflux via proton symport
   L-Homoserine [cytoplasm] + H+ [extracellular] => L-Homoserine [extracellular] + H+ [cytoplasm]
   Genes: SAP1_RS20075

85. L-idonate transport via proton symport, reversible, EC 3.6.3
   H+ [extracellular] + L-Idonate [extracellular] <=> H+ [cytoplasm] + L-Idonate [cytoplasm]
   Genes: SAP1_RS34145 or SAP1_RS17025

86. L-isoleucine transport via ABC system
   H2O [cytoplasm] + L-Isoleucine [extracellular] + ATP [cytoplasm] => L-Isoleucine [cytoplasm] + ADP [cytoplasm] + H+ [cytoplasm] + Phosphate [cytoplasm]
   Genes: (SAP1_RS31845 and SAP1_RS31840 and SAP1_RS31835 and SAP1_RS34290 and SAP1_RS31830 and SAP1_RS32110 and SAP1_RS06485 and SAP1_RS13675 and SAP1_RS17485 and SAP1_RS29500 and SAP1_RS31825 and SAP1_RS32105 and SAP1_RS06490) or (SAP1_RS32125 and SAP1_RS32120 and SAP1_RS32115 and SAP1_RS12990 and SAP1_RS34290 and SAP1_RS31830 and SAP1_RS32110 and SAP1_RS05375 and SAP1_RS32105 and SAP1_RS33010 and SAP1_RS06485 and SAP1_RS15560 and SAP1_RS29500 and SAP1_RS32110 and SAP1_RS31825 and SAP1_RS32105 and SAP1_RS06490) or (SAP1_RS27045 and SAP1_RS31830 and SAP1_RS32110 and SAP1_RS32105 and SAP1_RS33010 and SAP1_RS11810 and SAP1_RS06485 and SAP1_RS10380 and SAP1_RS31825 and SAP1_RS32105 and SAP1_RS06490 and SAP1_RS33660 and SCO7183 and SCO7184 and SCO7185)

87. Indole transport via proton symport, reversible
   H+ [extracellular] + Indole [extracellular] <=> H+ [cytoplasm] + Indole [cytoplasm]

88. Na+/myo-inositol symporter
   Sodium [extracellular] + myo-Inositol [extracellular] => myo-Inositol [cytoplasm] + Sodium [cytoplasm]
   Genes: SAP1_RS18545

89. inosine transport in via proton symport, reversible
   Inosine [extracellular] + H+ [extracellular] <=> Inosine [cytoplasm] + H+ [cytoplasm]